One subsystem of wMC1 (hongzhonglu/digital_cell_course), a genome-scale metabolic model of Saccharomyces cerevisiae S288C: 3162 reactions and 378 genes (part 2 of 19).
The model file names no subsystems; reactions are grouped by the subsystem or pathway that their identifiers have in BiGG, VMH, KEGG or MetaCyc, so a group may be only a fragment of its pathway.

- cardiolipin (1-18:1, 2-16:1, 3-16:1, 4-18:1) [mitochondrial membrane] => 1.40191 cardiolipin backbone [mitochondrial membrane] + 0.508826 C16:1 chain [cytoplasm] + 0.564934 C18:1 chain [cytoplasm]. cardiolipin (1-18:1, 2-16:1, 3-16:1, 4-18:1) [mitochondrial membrane] SLIME rxn, no gene assigned.
- cardiolipin (1-16:0, 2-18:1, 3-16:0, 4-16:1) [mitochondrial membrane] => 1.37991 cardiolipin backbone [mitochondrial membrane] + 0.512858 C16:0 chain [cytoplasm] + 0.254413 C16:1 chain [cytoplasm] + 0.282467 C18:1 chain [cytoplasm]. cardiolipin (1-16:0, 2-18:1, 3-16:0, 4-16:1) [mitochondrial membrane] SLIME rxn, no gene assigned.
- cardiolipin (1-16:0, 2-18:1, 3-16:1, 4-16:1) [mitochondrial membrane] => 1.37587 cardiolipin backbone [mitochondrial membrane] + 0.256429 C16:0 chain [cytoplasm] + 0.508826 C16:1 chain [cytoplasm] + 0.282467 C18:1 chain [cytoplasm]. cardiolipin (1-16:0, 2-18:1, 3-16:1, 4-16:1) [mitochondrial membrane] SLIME rxn, no gene assigned.
- cardiolipin (1-16:0, 2-18:1, 3-18:0, 4-16:1) [mitochondrial membrane] => 1.40796 cardiolipin backbone [mitochondrial membrane] + 0.256429 C16:0 chain [cytoplasm] + 0.254413 C16:1 chain [cytoplasm] + 0.284483 C18:0 chain [cytoplasm] + 0.282467 C18:1 chain [cytoplasm]. cardiolipin (1-16:0, 2-18:1, 3-18:0, 4-16:1) [mitochondrial membrane] SLIME rxn, no gene assigned.
- cardiolipin (1-16:0, 2-18:1, 3-18:1, 4-16:1) [mitochondrial membrane] => 1.40393 cardiolipin backbone [mitochondrial membrane] + 0.256429 C16:0 chain [cytoplasm] + 0.254413 C16:1 chain [cytoplasm] + 0.564934 C18:1 chain [cytoplasm]. cardiolipin (1-16:0, 2-18:1, 3-18:1, 4-16:1) [mitochondrial membrane] SLIME rxn, no gene assigned.
- cardiolipin (1-16:0, 2-18:1, 3-16:0, 4-18:1) [mitochondrial membrane] => 1.40796 cardiolipin backbone [mitochondrial membrane] + 0.512858 C16:0 chain [cytoplasm] + 0.564934 C18:1 chain [cytoplasm]. cardiolipin (1-16:0, 2-18:1, 3-16:0, 4-18:1) [mitochondrial membrane] SLIME rxn, no gene assigned.
- cardiolipin (1-16:0, 2-18:1, 3-16:1, 4-18:1) [mitochondrial membrane] => 1.40393 cardiolipin backbone [mitochondrial membrane] + 0.256429 C16:0 chain [cytoplasm] + 0.254413 C16:1 chain [cytoplasm] + 0.564934 C18:1 chain [cytoplasm]. cardiolipin (1-16:0, 2-18:1, 3-16:1, 4-18:1) [mitochondrial membrane] SLIME rxn, no gene assigned.
- cardiolipin (1-16:1, 2-18:1, 3-16:0, 4-16:1) [mitochondrial membrane] => 1.37789 cardiolipin backbone [mitochondrial membrane] + 0.256429 C16:0 chain [cytoplasm] + 0.508826 C16:1 chain [cytoplasm] + 0.282467 C18:1 chain [cytoplasm]. cardiolipin (1-16:1, 2-18:1, 3-16:0, 4-16:1) [mitochondrial membrane] SLIME rxn, no gene assigned.
- cardiolipin (1-16:1, 2-18:1, 3-16:1, 4-16:1) [mitochondrial membrane] => 1.37386 cardiolipin backbone [mitochondrial membrane] + 0.763239 C16:1 chain [cytoplasm] + 0.282467 C18:1 chain [cytoplasm]. cardiolipin (1-16:1, 2-18:1, 3-16:1, 4-16:1) [mitochondrial membrane] SLIME rxn, no gene assigned.
- cardiolipin (1-16:1, 2-18:1, 3-18:0, 4-16:1) [mitochondrial membrane] => 1.40594 cardiolipin backbone [mitochondrial membrane] + 0.508826 C16:1 chain [cytoplasm] + 0.284483 C18:0 chain [cytoplasm] + 0.282467 C18:1 chain [cytoplasm]. cardiolipin (1-16:1, 2-18:1, 3-18:0, 4-16:1) [mitochondrial membrane] SLIME rxn, no gene assigned.
- cardiolipin (1-16:1, 2-18:1, 3-18:1, 4-16:1) [mitochondrial membrane] => 1.40191 cardiolipin backbone [mitochondrial membrane] + 0.508826 C16:1 chain [cytoplasm] + 0.564934 C18:1 chain [cytoplasm]. cardiolipin (1-16:1, 2-18:1, 3-18:1, 4-16:1) [mitochondrial membrane] SLIME rxn, no gene assigned.
- cardiolipin (1-16:1, 2-18:1, 3-16:0, 4-18:1) [mitochondrial membrane] => 1.40594 cardiolipin backbone [mitochondrial membrane] + 0.256429 C16:0 chain [cytoplasm] + 0.254413 C16:1 chain [cytoplasm] + 0.564934 C18:1 chain [cytoplasm]. cardiolipin (1-16:1, 2-18:1, 3-16:0, 4-18:1) [mitochondrial membrane] SLIME rxn, no gene assigned.
- cardiolipin (1-16:1, 2-18:1, 3-16:1, 4-18:1) [mitochondrial membrane] => 1.40191 cardiolipin backbone [mitochondrial membrane] + 0.508826 C16:1 chain [cytoplasm] + 0.564934 C18:1 chain [cytoplasm]. cardiolipin (1-16:1, 2-18:1, 3-16:1, 4-18:1) [mitochondrial membrane] SLIME rxn, no gene assigned.
- cardiolipin (1-18:1, 2-18:1, 3-16:0, 4-16:1) [mitochondrial membrane] => 1.40594 cardiolipin backbone [mitochondrial membrane] + 0.256429 C16:0 chain [cytoplasm] + 0.254413 C16:1 chain [cytoplasm] + 0.564934 C18:1 chain [cytoplasm]. cardiolipin (1-18:1, 2-18:1, 3-16:0, 4-16:1) [mitochondrial membrane] SLIME rxn, no gene assigned.
- cardiolipin (1-18:1, 2-18:1, 3-16:1, 4-16:1) [mitochondrial membrane] => 1.40191 cardiolipin backbone [mitochondrial membrane] + 0.508826 C16:1 chain [cytoplasm] + 0.564934 C18:1 chain [cytoplasm]. cardiolipin (1-18:1, 2-18:1, 3-16:1, 4-16:1) [mitochondrial membrane] SLIME rxn, no gene assigned.
- cardiolipin (1-18:1, 2-18:1, 3-18:0, 4-16:1) [mitochondrial membrane] => 1.434 cardiolipin backbone [mitochondrial membrane] + 0.254413 C16:1 chain [cytoplasm] + 0.284483 C18:0 chain [cytoplasm] + 0.564934 C18:1 chain [cytoplasm]. cardiolipin (1-18:1, 2-18:1, 3-18:0, 4-16:1) [mitochondrial membrane] SLIME rxn, no gene assigned.
- cardiolipin (1-18:1, 2-18:1, 3-18:1, 4-16:1) [mitochondrial membrane] => 1.42997 cardiolipin backbone [mitochondrial membrane] + 0.254413 C16:1 chain [cytoplasm] + 0.8474 C18:1 chain [cytoplasm]. cardiolipin (1-18:1, 2-18:1, 3-18:1, 4-16:1) [mitochondrial membrane] SLIME rxn, no gene assigned.
- cardiolipin (1-18:1, 2-18:1, 3-16:0, 4-18:1) [mitochondrial membrane] => 1.434 cardiolipin backbone [mitochondrial membrane] + 0.256429 C16:0 chain [cytoplasm] + 0.8474 C18:1 chain [cytoplasm]. cardiolipin (1-18:1, 2-18:1, 3-16:0, 4-18:1) [mitochondrial membrane] SLIME rxn, no gene assigned.
- cardiolipin (1-18:1, 2-18:1, 3-16:1, 4-18:1) [mitochondrial membrane] => 1.42997 cardiolipin backbone [mitochondrial membrane] + 0.254413 C16:1 chain [cytoplasm] + 0.8474 C18:1 chain [cytoplasm]. cardiolipin (1-18:1, 2-18:1, 3-16:1, 4-18:1) [mitochondrial membrane] SLIME rxn, no gene assigned.
- cardiolipin (1-16:0, 2-16:1, 3-18:1, 4-18:1) [mitochondrial membrane] => 1.40393 cardiolipin backbone [mitochondrial membrane] + 0.256429 C16:0 chain [cytoplasm] + 0.254413 C16:1 chain [cytoplasm] + 0.564934 C18:1 chain [cytoplasm]. cardiolipin (1-16:0, 2-16:1, 3-18:1, 4-18:1) [mitochondrial membrane] SLIME rxn, no gene assigned.
- cardiolipin (1-16:1, 2-16:1, 3-18:1, 4-18:1) [mitochondrial membrane] => 1.40191 cardiolipin backbone [mitochondrial membrane] + 0.508826 C16:1 chain [cytoplasm] + 0.564934 C18:1 chain [cytoplasm]. cardiolipin (1-16:1, 2-16:1, 3-18:1, 4-18:1) [mitochondrial membrane] SLIME rxn, no gene assigned.
- cardiolipin (1-18:0, 2-16:1, 3-18:1, 4-18:1) [mitochondrial membrane] => 1.43198 cardiolipin backbone [mitochondrial membrane] + 0.254413 C16:1 chain [cytoplasm] + 0.284483 C18:0 chain [cytoplasm] + 0.564934 C18:1 chain [cytoplasm]. cardiolipin (1-18:0, 2-16:1, 3-18:1, 4-18:1) [mitochondrial membrane] SLIME rxn, no gene assigned.
- cardiolipin (1-18:1, 2-16:1, 3-18:1, 4-18:1) [mitochondrial membrane] => 1.42997 cardiolipin backbone [mitochondrial membrane] + 0.254413 C16:1 chain [cytoplasm] + 0.8474 C18:1 chain [cytoplasm]. cardiolipin (1-18:1, 2-16:1, 3-18:1, 4-18:1) [mitochondrial membrane] SLIME rxn, no gene assigned.
- cardiolipin (1-16:0, 2-18:1, 3-18:1, 4-18:1) [mitochondrial membrane] => 1.43198 cardiolipin backbone [mitochondrial membrane] + 0.256429 C16:0 chain [cytoplasm] + 0.8474 C18:1 chain [cytoplasm]. cardiolipin (1-16:0, 2-18:1, 3-18:1, 4-18:1) [mitochondrial membrane] SLIME rxn, no gene assigned.
- cardiolipin (1-16:1, 2-18:1, 3-18:1, 4-18:1) [mitochondrial membrane] => 1.42997 cardiolipin backbone [mitochondrial membrane] + 0.254413 C16:1 chain [cytoplasm] + 0.8474 C18:1 chain [cytoplasm]. cardiolipin (1-16:1, 2-18:1, 3-18:1, 4-18:1) [mitochondrial membrane] SLIME rxn, no gene assigned.
- methanol [cytoplasm] => methanol [extracellular]. Methanol diffusion, no gene assigned.
- 2 H+ [extracellular] + diphosphate [extracellular] => diphosphate [cytoplasm] + 2 H+ [cytoplasm]. Pyrophosphate transport in via proton symport, no gene assigned.
- H+ [extracellular] + AMP [extracellular] => AMP [cytoplasm] + H+ [cytoplasm]. AMP transport in/out via proton symport, no gene assigned.
- H+ [extracellular] + CMP [extracellular] => CMP [cytoplasm] + H+ [cytoplasm]. CMP transport in/out via proton symport, no gene assigned.
- ADP [mitochondrion] + ATP [cytoplasm] => ADP [cytoplasm] + ATP [mitochondrion]. ADP/ATP transporter (reversible), encoded by PET9 [YBL030C] or AAC3 [YBR085W] or AAC1 [YMR056C].
- ammonium [cytoplasm] => ammonium [extracellular]. ammonia transport (reversible), encoded by ATO3 [YDR384C] or MEP1 [YGR121C] or MEP2 [YNL142W] or MEP3 [YPR138C].
- H+ [cytoplasm] + phosphate [cytoplasm] => H+ [extracellular] + phosphate [extracellular]. phosphate transport (reversible), encoded by PHO89 [YBR296C] or PHO87 [YCR037C] or PHO90 [YJL198W] or PHO84 [YML123C] or PHO91 [YNR013C].
- H+ [cytoplasm] + sodium [extracellular] => H+ [extracellular] + sodium [cytoplasm]. sodium proton antiporter (reversible), encoded by NHX1 [YDR456W] or NHA1 [YLR138W].
- H2O [cytoplasm] => H2O [extracellular]. water diffusion (reversible), encoded by AQY2 [YLL052C] or AQY1 [YPR192W].
- ADP [nucleus] => ADP [cytoplasm]. ADP transport (reversible), no gene assigned.
- ADP [endoplasmic reticulum] => ADP [cytoplasm]. ADP transport (reversible), no gene assigned.
- AMP [cytoplasm] => AMP [nucleus]. AMP transport (reversible), no gene assigned.
- ATP [nucleus] => ATP [cytoplasm]. ATP diffusion (reversible), no gene assigned.
- ATP [endoplasmic reticulum] => ATP [cytoplasm]. ATP transport (reversible), no gene assigned.
- carbon dioxide [endoplasmic reticulum] => carbon dioxide [cytoplasm]. CO2 transport (reversible), no gene assigned.
- carbon dioxide [cytoplasm] => carbon dioxide [nucleus]. CO2 transport (reversible), no gene assigned.
- carbon dioxide [peroxisome] => carbon dioxide [cytoplasm]. CO2 transport (reversible), no gene assigned.
- carbon dioxide [mitochondrion] => carbon dioxide [cytoplasm]. CO2 transport (reversible), no gene assigned.
- carbon dioxide [extracellular] => carbon dioxide [cytoplasm]. CO2 transport (reversible), no gene assigned.
- coenzyme A [endoplasmic reticulum] => coenzyme A [cytoplasm]. coenzyme A transport (reversible), no gene assigned.
- coenzyme A [nucleus] => coenzyme A [cytoplasm]. coenzyme A transport (reversible), no gene assigned.
- coenzyme A [cytoplasm] => coenzyme A [peroxisome]. coenzyme A transport (reversible), no gene assigned.
- diphosphate [peroxisome] => diphosphate [cytoplasm]. diphosphate transport (reversible), no gene assigned.
- GDP [cytoplasm] => GDP [Golgi]. GDP transport (reversible), no gene assigned.
- GDP [nucleus] => GDP [cytoplasm]. GDP transport (reversible), no gene assigned.
- H+ [endoplasmic reticulum] => H+ [cytoplasm]. H+ diffusion (reversible), no gene assigned.
- H+ [Golgi] => H+ [cytoplasm]. H+ diffusion (reversible), no gene assigned.
- H+ [lipid particle] => H+ [cytoplasm]. H+ diffusion (reversible), no gene assigned.
- H+ [nucleus] => H+ [cytoplasm]. H+ diffusion (reversible), no gene assigned.
- H+ [peroxisome] => H+ [cytoplasm]. H+ diffusion (reversible), no gene assigned.
- H+ [vacuole] => H+ [cytoplasm]. H+ diffusion (reversible), no gene assigned.
- hydrogen peroxide [nucleus] => hydrogen peroxide [cytoplasm]. hydrogen peroxide transport (reversible), no gene assigned.
- NADPH [endoplasmic reticulum] => NADPH [cytoplasm]. NADPH transport (reversible), no gene assigned.
- ammonium [mitochondrion] => ammonium [cytoplasm]. NH3 transport (reversible), no gene assigned.
- oxygen [endoplasmic reticulum] => oxygen [cytoplasm]. O2 transport (reversible), no gene assigned.
- oxygen [mitochondrion] => oxygen [cytoplasm]. O2 transport (reversible), no gene assigned.
- oxygen [cytoplasm] => oxygen [extracellular]. O2 transport (reversible), no gene assigned.
- oxygen [peroxisome] => oxygen [cytoplasm]. O2 transport (reversible), no gene assigned.
- phosphate [vacuole] => phosphate [cytoplasm]. phosphate transport (reversible), no gene assigned.
- diphosphate [mitochondrion] => diphosphate [cytoplasm]. pyrophosphate transport (reversible), no gene assigned.
- H2O [endoplasmic reticulum] => H2O [cytoplasm]. water diffusion (reversible), no gene assigned.
- H2O [Golgi] => H2O [cytoplasm]. water diffusion (reversible), no gene assigned.
- H2O [mitochondrion] => H2O [cytoplasm]. water diffusion (reversible), no gene assigned.
- H2O [nucleus] => H2O [cytoplasm]. water diffusion (reversible), no gene assigned.
- H2O [peroxisome] => H2O [cytoplasm]. water diffusion (reversible), no gene assigned.
- H2O [vacuole] => H2O [cytoplasm]. water diffusion (reversible), no gene assigned.
- coenzyme A [lipid particle] => coenzyme A [cytoplasm]. coenzyme A: cytoplasm to LP (reversible), no gene assigned.
- H+ [endoplasmic reticulum membrane] => H+ [cytoplasm]. H+ transport, cytoplasm-ER membrane (reversible), no gene assigned.
- H2O [endoplasmic reticulum membrane] => H2O [cytoplasm]. H2O transport, cytoplasm-ER membrane (reversible), no gene assigned.
- carbon dioxide [endoplasmic reticulum membrane] => carbon dioxide [cytoplasm]. CO2 transport, cytoplasm-ER membrane (reversible), no gene assigned.
- coenzyme A [endoplasmic reticulum membrane] => coenzyme A [cytoplasm]. coenzyme A transport, cytoplasm-ER membrane (reversible), no gene assigned.
- NADPH [endoplasmic reticulum membrane] => NADPH [cytoplasm]. NADPH transport, cytoplasm-ER membrane (reversible), no gene assigned.
- oxygen [endoplasmic reticulum membrane] => oxygen [cytoplasm]. O2 transport, cytoplasm-ER membrane (reversible), no gene assigned.
- NADH [endoplasmic reticulum membrane] => NADH [cytoplasm]. NADH transport, cytoplasm-ER membrane (reversible), no gene assigned.
- NAD [endoplasmic reticulum membrane] => NAD [cytoplasm]. NAD transport, cytoplasm-ER membrane (reversible), no gene assigned.
- diphosphate [endoplasmic reticulum membrane] => diphosphate [cytoplasm]. diphosphate transport, cytoplasm-ER membrane (reversible), no gene assigned.
- phosphate [endoplasmic reticulum membrane] => phosphate [cytoplasm]. phosphate transport, cytoplasm-ER membrane (reversible), no gene assigned.
- CMP [endoplasmic reticulum membrane] => CMP [cytoplasm]. CMP transport, cytoplasm-ER membrane (reversible), no gene assigned.
- ATP [endoplasmic reticulum membrane] => ATP [cytoplasm]. ATP transport, cytoplasm-ER membrane (reversible), no gene assigned.
- AMP [endoplasmic reticulum membrane] => AMP [cytoplasm]. AMP transport, cytoplasm-ER membrane (reversible), no gene assigned.
- NADPH [lipid particle] => NADPH [cytoplasm]. NADPH transport, cytoplasm-lipid particle (reversible), no gene assigned.
- ATP [lipid particle] => ATP [cytoplasm]. ATP transport, cytoplasm-lipid particle (reversible), no gene assigned.
- AMP [lipid particle] => AMP [cytoplasm]. AMP transport, cytoplasm-lipid particle (reversible), no gene assigned.
- diphosphate [lipid particle] => diphosphate [cytoplasm]. diphosphate transport, cytoplasm-lipid particle (reversible), no gene assigned.
- H2O [lipid particle] => H2O [cytoplasm]. H2O transport, cytoplasm-lipid particle (reversible), no gene assigned.
- ATP [cell envelope] => ATP [cytoplasm]. ATP transport, cytoplasm-cell envelope (reversible), no gene assigned.
- ADP [cell envelope] => ADP [cytoplasm]. ADP transport, cytoplasm-cell envelope (reversible), no gene assigned.
- H+ [cell envelope] => H+ [cytoplasm]. H+ transport, cytoplasm-cell envelope (reversible), no gene assigned.
- H2O [cell envelope] => H2O [cytoplasm]. H2O transport, cytoplasm-cell envelope (reversible), no gene assigned.
- phosphate [cell envelope] => phosphate [cytoplasm]. phosphate transport, cytoplasm-cell envelope (reversible), no gene assigned.
- H2O [vacuolar membrane] => H2O [cytoplasm]. H2O transport, cytoplasm-vacuolar membrane (reversible), no gene assigned.
- phosphate [vacuolar membrane] => phosphate [cytoplasm]. phosphate transport, cytoplasm-vacuolar membrane (reversible), no gene assigned.
- H+ [vacuolar membrane] => H+ [cytoplasm]. H+ transport, cytoplasm-vacuolar membrane (reversible), no gene assigned.
- ATP [vacuolar membrane] => ATP [cytoplasm]. ATP transport, cytoplasm-vacuolar membrane (reversible), no gene assigned.
- ADP [vacuolar membrane] => ADP [cytoplasm]. ADP transport, cytoplasm-vacuolar membrane (reversible), no gene assigned.
- carbon dioxide [vacuolar membrane] => carbon dioxide [cytoplasm]. carbon dioxide transport, cytoplasm-vacuolar membrane (reversible), no gene assigned.
- H2O [Golgi membrane] => H2O [cytoplasm]. H2O transport, cytoplasm-Golgi membrane (reversible), no gene assigned.
- phosphate [Golgi membrane] => phosphate [cytoplasm]. phosphate transport, cytoplasm-Golgi membrane (reversible), no gene assigned.
- H+ [Golgi membrane] => H+ [cytoplasm]. H+ transport, cytoplasm-Golgi membrane (reversible), no gene assigned.
- carbon dioxide [Golgi membrane] => carbon dioxide [cytoplasm]. carbon dioxide transport, cytoplasm-Golgi membrane (reversible), no gene assigned.
- ATP [Golgi membrane] => ATP [cytoplasm]. ATP transport, cytoplasm-Golgi membrane (reversible), no gene assigned.
- ADP [Golgi membrane] => ADP [cytoplasm]. ADP transport, cytoplasm-Golgi membrane (reversible), no gene assigned.
- H2O [mitochondrial membrane] => H2O [cytoplasm]. H2O transport, cytoplasm-mitochondrial membrane (reversible), no gene assigned.
- carbon dioxide [mitochondrial membrane] => carbon dioxide [cytoplasm]. carbon dioxide transport, cytoplasm-mitochondrial membrane (reversible), no gene assigned.
- coenzyme A [cytoplasm] => coenzyme A [mitochondrial membrane]. coenzyme A transport, mitochondrial membrane-cytoplasm (reversible), no gene assigned.
- H+ [mitochondrial membrane] => H+ [mitochondrion]. H+ transport, mitochondrion-mitochondrial membrane (reversible), no gene assigned.
- CMP [mitochondrial membrane] => CMP [mitochondrion]. CMP transport, mitochondrion-mitochondrial membrane (reversible), no gene assigned.
- phosphate [mitochondrial membrane] => phosphate [mitochondrion]. phosphate transport, mitochondrion-mitochondrial membrane (reversible), no gene assigned.
- diphosphate [mitochondrial membrane] => diphosphate [mitochondrion]. diphosphate transport, mitochondrion-mitochondrial membrane (reversible), no gene assigned.
- diphosphate [cytoplasm] + 2 H+ [cytoplasm] => 2 H+ [extracellular] + diphosphate [extracellular]. Pyrophosphate transport in via proton symport (reversible), no gene assigned.
- AMP [cytoplasm] + H+ [cytoplasm] => H+ [extracellular] + AMP [extracellular]. AMP transport in/out via proton symport (reversible), no gene assigned.
- CMP [cytoplasm] + H+ [cytoplasm] => H+ [extracellular] + CMP [extracellular]. CMP transport in/out via proton symport (reversible), no gene assigned.
- pmet_r_0001 [cytoplasm] + 1.85185e-07 prot_P32891 [cytoplasm] + 1.85185e-07 prot_P00045 [cytoplasm] => 2 ferrocytochrome c [mitochondrion] + pyruvate [cytoplasm]. (R)-lactate:ferricytochrome-c 2-oxidoreductase (No1), encoded by DLD1 [YDL174C] and CYC7 [YEL039C].
- 2 ferrocytochrome c [mitochondrion] + 2 thiosulfate [cytoplasm] => 2 ferricytochrome c [mitochondrion] + tetrathionate [cytoplasm]. thiosulfate:ferricytochrome-c oxidoreductase (reversible) (EC 1.8.2.2), no gene assigned.
- 2 ferricytochrome c [mitochondrion] + tetrathionate [cytoplasm] => 2 ferrocytochrome c [mitochondrion] + 2 thiosulfate [cytoplasm]. thiosulfate:ferricytochrome-c oxidoreductase (EC 1.8.2.2), no gene assigned.
- thiosulfate [cytoplasm] => thiosulfate [extracellular]. thiosulfate transport (reversible), no gene assigned.
- thiosulfate [extracellular] => thiosulfate [cytoplasm]. thiosulfate transport, no gene assigned.
- tetrathionate [cytoplasm] => tetrathionate [extracellular]. etrathionate transport via diffusion (reversible), no gene assigned.
- tetrathionate [extracellular] => tetrathionate [cytoplasm]. etrathionate transport via diffusion, no gene assigned.
- H+ [cytoplasm] + pyruvate [cytoplasm] => H+ [mitochondrion] + pyruvate [mitochondrion]. pyruvate transport, encoded by (MPC1 [YGL080W] and MPC3 [YGR243W]) or (MPC1 [YGL080W] and MPC2 [YHR162W]).
- (R)-lactate [cytoplasm] + pyruvate [mitochondrion] => (R)-lactate [mitochondrion] + pyruvate [cytoplasm]. D-lactate/pyruvate antiport, no gene assigned.
- (R)-lactate [mitochondrion] + pyruvate [cytoplasm] => (R)-lactate [cytoplasm] + pyruvate [mitochondrion]. D-lactate/pyruvate antiport (reversible), no gene assigned.
- (R)-lactate [cytoplasm] + H+ [cytoplasm] => (R)-lactate [mitochondrion] + H+ [mitochondrion]. D-lactate transport, no gene assigned.
- (R)-lactate [cytoplasm] + H+ [cytoplasm] => (R)-lactate [extracellular] + H+ [extracellular]. D-lactate transport (reversible), encoded by JEN1 [YKL217W].
- (R)-lactate [extracellular] + H+ [extracellular] => (R)-lactate [cytoplasm] + H+ [cytoplasm]. D-lactate transport, encoded by JEN1 [YKL217W].
- H+ [cytoplasm] + pyruvate [cytoplasm] => H+ [extracellular] + pyruvate [extracellular]. pyruvate transport (reversible), encoded by JEN1 [YKL217W].
- H+ [extracellular] + pyruvate [extracellular] => H+ [cytoplasm] + pyruvate [cytoplasm]. pyruvate transport, encoded by JEN1 [YKL217W].
- pmet_r_0001 [cytoplasm] + 1.85185e-07 prot_P32891 [cytoplasm] + 1.85185e-07 prot_P00044 [cytoplasm] => 2 ferrocytochrome c [mitochondrion] + pyruvate [cytoplasm]. (R)-lactate:ferricytochrome-c 2-oxidoreductase (No2), encoded by DLD1 [YDL174C] and CYC1 [YJR048W].
- pmet_r_0001 [cytoplasm] + 1.85185e-07 prot_P00045 [cytoplasm] + 1.85185e-07 prot_P39976 [cytoplasm] => 2 ferrocytochrome c [mitochondrion] + pyruvate [cytoplasm]. (R)-lactate:ferricytochrome-c 2-oxidoreductase (No3), encoded by CYC7 [YEL039C] and DLD3 [YEL071W].
- pmet_r_0001 [cytoplasm] + 1.85185e-07 prot_P00044 [cytoplasm] + 1.85185e-07 prot_P39976 [cytoplasm] => 2 ferrocytochrome c [mitochondrion] + pyruvate [cytoplasm]. (R)-lactate:ferricytochrome-c 2-oxidoreductase (No4), encoded by DLD3 [YEL071W] and CYC1 [YJR048W].
- 1.85185e-07 prot_P00045 [cytoplasm] + pmet_r_0002 [mitochondrion] + 1.85185e-07 prot_P46681 [cytoplasm] => 2 ferrocytochrome c [mitochondrion] + pyruvate [mitochondrion]. (R)-lactate:ferricytochrome-c 2-oxidoreductase (No1), encoded by DLD2 [YDL178W] and CYC7 [YEL039C].
- 1.85185e-07 prot_P00044 [cytoplasm] + pmet_r_0002 [mitochondrion] + 1.85185e-07 prot_P46681 [cytoplasm] => 2 ferrocytochrome c [mitochondrion] + pyruvate [mitochondrion]. (R)-lactate:ferricytochrome-c 2-oxidoreductase (No2), encoded by DLD2 [YDL178W] and CYC1 [YJR048W].
- 7.46714e-07 prot_P00045 [cytoplasm] + pmet_r_0004 [cytoplasm] + 7.46714e-07 prot_P00175 [cytoplasm] => 2 ferrocytochrome c [mitochondrion] + pyruvate [cytoplasm]. (S)-lactate:ferricytochrome-c 2-oxidoreductase (No1), encoded by CYC7 [YEL039C] and CYB2 [YML054C].
- 7.46714e-07 prot_P00044 [cytoplasm] + pmet_r_0004 [cytoplasm] + 7.46714e-07 prot_P00175 [cytoplasm] => 2 ferrocytochrome c [mitochondrion] + pyruvate [cytoplasm]. (S)-lactate:ferricytochrome-c 2-oxidoreductase (No2), encoded by CYC1 [YJR048W] and CYB2 [YML054C].
- pmet_r_0005 [cytoplasm] + 1.1447e-06 prot_P40989 [cytoplasm] => (1->3)-beta-D-glucan [cell envelope] + H+ [cytoplasm] + UDP [cytoplasm]. 1,3-beta-glucan synthase (No1), encoded by GSC2 [YGR032W].
- (1->3)-beta-D-glucan [cell envelope] => (1->3)-beta-D-glucan [cytoplasm]. (1->3)-beta-D-glucan transport, no gene assigned.
- (1->3)-beta-D-glucan [cytoplasm] => (1->3)-beta-D-glucan [cell envelope]. (1->3)-beta-D-glucan transport (reversible), no gene assigned.
- pmet_r_0005 [cytoplasm] + 1.19715e-06 prot_Q04952 [cytoplasm] => (1->3)-beta-D-glucan [cell envelope] + H+ [cytoplasm] + UDP [cytoplasm]. 1,3-beta-glucan synthase (No2), encoded by FKS3 [YMR306W].
- pmet_r_0005 [cytoplasm] + 2.08333e-05 prot_P38631 [cytoplasm] + 2.08333e-05 prot_P25358 [cytoplasm] => (1->3)-beta-D-glucan [cell envelope] + H+ [cytoplasm] + UDP [cytoplasm]. 1,3-beta-glucan synthase (No3), encoded by FKS1 [YLR342W] and ELO2 [YCR034W].
- pmet_r_0016 [mitochondrion] + 1.72533e-05 prot_P25605 [cytoplasm] + 1.72533e-05 prot_P07342 [cytoplasm] => (S)-2-acetyl-2-hydroxybutanoate [mitochondrion] + carbon dioxide [mitochondrion]. 2-aceto-2-hydroxybutanoate synthase (No1), encoded by ILV6 [YCL009C] and ILV2 [YMR108W].
- pmet_r_0016 [mitochondrion] + 1.72533e-05 prot_P07342 [cytoplasm] => (S)-2-acetyl-2-hydroxybutanoate [mitochondrion] + carbon dioxide [mitochondrion]. 2-aceto-2-hydroxybutanoate synthase (No2), encoded by ILV2 [YMR108W].
- pmet_r_0020 [mitochondrion] + 2.27687e-06 prot_P14843 [cytoplasm] => 7-phospho-2-dehydro-3-deoxy-D-arabino-heptonic acid [mitochondrion] + phosphate [mitochondrion]. 2-deoxy-D-arabino-heptulosonate 7-phosphate synthetase (No1), encoded by ARO3 [YDR035W].
- 7-phospho-2-dehydro-3-deoxy-D-arabino-heptonic acid [mitochondrion] => 7-phospho-2-dehydro-3-deoxy-D-arabino-heptonic acid [cytoplasm]. 2-dehydro-3-deoxy-D-arabino-heptonate7-phohsphate transport (reversible), no gene assigned.
- 7-phospho-2-dehydro-3-deoxy-D-arabino-heptonic acid [cytoplasm] => 7-phospho-2-dehydro-3-deoxy-D-arabino-heptonic acid [mitochondrion]. 2-dehydro-3-deoxy-D-arabino-heptonate7-phohsphate transport, no gene assigned.
- pmet_r_0020 [mitochondrion] + 2.27687e-06 prot_P32449 [cytoplasm] => 7-phospho-2-dehydro-3-deoxy-D-arabino-heptonic acid [mitochondrion] + phosphate [mitochondrion]. 2-deoxy-D-arabino-heptulosonate 7-phosphate synthetase (No2), encoded by ARO4 [YBR249C].
- 3-hexaprenyl-4-hydroxy-5-methoxybenzoic acid [mitochondrion] + H+ [mitochondrion] + 0.000129199 prot_P33751 [cytoplasm] + 0.000129199 prot_Q03034 [cytoplasm] => 2-hexaprenyl-6-methoxyphenol [mitochondrion] + carbon dioxide [mitochondrion]. 3-hexaprenyl-4-hydroxy-5-methoxybenzoate decarboxylase (No1), encoded by PAD1 [YDR538W] and FDC1 [YDR539W].
- 3.45066e-05 prot_P25605 [cytoplasm] + 3.45066e-05 prot_P07342 [cytoplasm] + pmet_r_0097 [mitochondrion] => 2-acetyllactic acid [mitochondrion] + carbon dioxide [mitochondrion]. acetolactate synthase (No1), encoded by ILV6 [YCL009C] and ILV2 [YMR108W].
- 3.45066e-05 prot_P07342 [cytoplasm] + pmet_r_0097 [mitochondrion] => 2-acetyllactic acid [mitochondrion] + carbon dioxide [mitochondrion]. acetolactate synthase (No2), encoded by ILV2 [YMR108W].
- pmet_r_0116 [extracellular] + 2.98994e-07 prot_P00635 [cytoplasm] => phosphate [extracellular] + riboflavin [extracellular]. acid phosphatase (secreted) (No1), encoded by PHO5 [YBR093C].
- riboflavin [extracellular] => riboflavin [cytoplasm]. riboflavin transport, no gene assigned.
- riboflavin [cytoplasm] => riboflavin [mitochondrion]. riboflavin transport, no gene assigned.
- pmet_r_0116 [extracellular] + 2.98994e-07 prot_P35842 [cytoplasm] => phosphate [extracellular] + riboflavin [extracellular]. acid phosphatase (secreted) (No2), encoded by PHO11 [YAR071W].
- pmet_r_0116 [extracellular] + 2.98994e-07 prot_P24031 [cytoplasm] => phosphate [extracellular] + riboflavin [extracellular]. acid phosphatase (secreted) (No3), encoded by PHO3 [YBR092C].
- pmet_r_0116 [extracellular] + 2.98994e-07 prot_P38693 [cytoplasm] => phosphate [extracellular] + riboflavin [extracellular]. acid phosphatase (secreted) (No4), encoded by PHO12 [YHR215W].
- coenzyme A [mitochondrion] + H2O [mitochondrion] + 0.00115741 prot_Q12036 [cytoplasm] => adenosine 3',5'-bismonophosphate [mitochondrion] + 2 H+ [mitochondrion] + pantetheine 4'-phosphate [mitochondrion]. acyl carrier protein synthase (No1), encoded by PPT2 [YPL148C].
- adenosine 3',5'-bismonophosphate [mitochondrion] => adenosine 3',5'-bismonophosphate [cytoplasm]. adenosine 3',5'-bisphosphate transport (reversible), no gene assigned.
- adenosine 3',5'-bismonophosphate [cytoplasm] => adenosine 3',5'-bismonophosphate [mitochondrion]. adenosine 3',5'-bisphosphate transport, no gene assigned.
- adenosine 3',5'-bismonophosphate [cytoplasm] => adenosine 3',5'-bismonophosphate [extracellular]. PAP uniport (reversible), no gene assigned.
- adenosine 3',5'-bismonophosphate [extracellular] => adenosine 3',5'-bismonophosphate [cytoplasm]. PAP uniport, no gene assigned.
- pantetheine 4'-phosphate [mitochondrion] => pantetheine 4'-phosphate [cytoplasm]. panthetheine 4'-phosphate transport (reversible), no gene assigned.
- pantetheine 4'-phosphate [cytoplasm] => pantetheine 4'-phosphate [mitochondrion]. panthetheine 4'-phosphate transport, no gene assigned.
- 2.68998e-08 prot_P25628 [cytoplasm] + pmet_r_0127 [endoplasmic reticulum membrane] => coenzyme A [endoplasmic reticulum membrane] + ergosteryl oleate [endoplasmic reticulum membrane]. acyl-CoA:sterol acyltransferase (oleoyl-CoA:ergosterol), ER membrane (No1), encoded by ARE1 [YCR048W].
- ergosteryl oleate [endoplasmic reticulum membrane] => 0.661108 ergosterol ester backbone [endoplasmic reticulum membrane] + 0.282467 C18:1 chain [cytoplasm]. ergosteryl oleate [endoplasmic reticulum membrane] SLIME rxn, no gene assigned.
- ergosterol ester backbone [endoplasmic reticulum membrane] => ergosterol ester backbone [cytoplasm]. ergosterol ester transport, ER membrane-cytoplasm, no gene assigned.
- ergosterol ester backbone [cytoplasm] => ergosterol ester backbone [endoplasmic reticulum membrane]. ergosterol ester transport, ER membrane-cytoplasm (reversible), no gene assigned.
- ergosteryl oleate [endoplasmic reticulum membrane] => ergosteryl oleate [lipid particle]. ergosteryl oleate transport, ER membrane-lipid particle, no gene assigned.
- ergosteryl oleate [lipid particle] => ergosteryl oleate [endoplasmic reticulum membrane]. ergosteryl oleate transport, ER membrane-lipid particle (reversible), no gene assigned.
- pmet_r_0127 [endoplasmic reticulum membrane] + 2.68998e-08 prot_P53629 [cytoplasm] => coenzyme A [endoplasmic reticulum membrane] + ergosteryl oleate [endoplasmic reticulum membrane]. acyl-CoA:sterol acyltransferase (oleoyl-CoA:ergosterol), ER membrane (No2), encoded by ARE2 [YNR019W].
- 2.68998e-08 prot_P25628 [cytoplasm] + pmet_r_0132 [endoplasmic reticulum membrane] => coenzyme A [endoplasmic reticulum membrane] + ergosteryl palmitoleate [endoplasmic reticulum membrane]. acyl-CoA:sterol acyltransferase (palmitoleoyl-CoA:ergosterol), ER membrane (No1), encoded by ARE1 [YCR048W].
- ergosteryl palmitoleate [endoplasmic reticulum membrane] => 0.633054 ergosterol ester backbone [endoplasmic reticulum membrane] + 0.254413 C16:1 chain [cytoplasm]. ergosteryl palmitoleate [endoplasmic reticulum membrane] SLIME rxn, no gene assigned.
- ergosteryl palmitoleate [endoplasmic reticulum membrane] => ergosteryl palmitoleate [lipid particle]. ergosteryl palmitoleate transport, ER membrane-lipid particle, no gene assigned.
- ergosteryl palmitoleate [lipid particle] => ergosteryl palmitoleate [endoplasmic reticulum membrane]. ergosteryl palmitoleate transport, ER membrane-lipid particle (reversible), no gene assigned.
- 2.68998e-08 prot_P53629 [cytoplasm] + pmet_r_0132 [endoplasmic reticulum membrane] => coenzyme A [endoplasmic reticulum membrane] + ergosteryl palmitoleate [endoplasmic reticulum membrane]. acyl-CoA:sterol acyltransferase (palmitoleoyl-CoA:ergosterol), ER membrane (No2), encoded by ARE2 [YNR019W].
- pmet_r_0165 [mitochondrion] + 3.08642e-07 prot_P10127 [cytoplasm] => ethanol [mitochondrion] + NAD [mitochondrion]. mitochondrial alcohol dehydrogenase (No1), encoded by ADH4 [YGL256W].
- ethanol [mitochondrion] => ethanol [cytoplasm]. ethanol transport, mitochondrial (reversible), no gene assigned.
- ethanol [cytoplasm] => ethanol [extracellular]. ethanol transport, no gene assigned.
- ethanol [extracellular] => ethanol [cytoplasm]. ethanol transport (reversible), no gene assigned.
- ethanol [cytoplasm] => ethanol [mitochondrion]. ethanol transport, mitochondrial, no gene assigned.
- pmet_r_0165 [mitochondrion] + 9.81547e-07 prot_P07246 [cytoplasm] => ethanol [mitochondrion] + NAD [mitochondrion]. mitochondrial alcohol dehydrogenase (No2), encoded by ADH3 [YMR083W].
- 3.08642e-07 prot_P10127 [cytoplasm] + pmet_r_0167 [mitochondrion] => 2-methylbutanol [mitochondrion] + NAD [mitochondrion]. aldehyde dehydrogenase (2-methylbutanol, NAD) (No1), encoded by ADH4 [YGL256W].
- 2-methylbutanol [mitochondrion] => 2-methylbutanol [cytoplasm]. 2-methyl-1-butanol transport (reversible), no gene assigned.
- 2-methylbutanol [cytoplasm] => 2-methylbutanol [extracellular]. 2-methyl-1-butanol transport, no gene assigned.
- 2-methylbutanol [extracellular] => 2-methylbutanol [cytoplasm]. 2-methyl-1-butanol transport (reversible), no gene assigned.
- 2-methylbutanol [cytoplasm] => 2-methylbutanol [mitochondrion]. 2-methyl-1-butanol transport, no gene assigned.
- 3.12813e-05 prot_P07246 [cytoplasm] + pmet_r_0167 [mitochondrion] => 2-methylbutanol [mitochondrion] + NAD [mitochondrion]. aldehyde dehydrogenase (2-methylbutanol, NAD) (No2), encoded by ADH3 [YMR083W].
- 3.08642e-07 prot_P10127 [cytoplasm] + pmet_r_0170 [mitochondrion] => 2-phenylethanol [mitochondrion] + NAD [mitochondrion]. aldehyde dehydrogenase (2-phenylethanol, NAD) (No1), encoded by ADH4 [YGL256W].
- 2-phenylethanol [mitochondrion] => 2-phenylethanol [cytoplasm]. 2-phenylethanol transport, no gene assigned.
- 2-phenylethanol [cytoplasm] => 2-phenylethanol [extracellular]. 2-phenylethanol transport (reversible), no gene assigned.
- 2-phenylethanol [extracellular] => 2-phenylethanol [cytoplasm]. 2-phenylethanol transport, no gene assigned.
- 2-phenylethanol [cytoplasm] => 2-phenylethanol [mitochondrion]. 2-phenylethanol transport (reversible), no gene assigned.
- 3.12813e-05 prot_P07246 [cytoplasm] + pmet_r_0170 [mitochondrion] => 2-phenylethanol [mitochondrion] + NAD [mitochondrion]. aldehyde dehydrogenase (2-phenylethanol, NAD) (No2), encoded by ADH3 [YMR083W].
- pmet_r_0175 [mitochondrion] + 7.73754e-06 prot_P40047 [cytoplasm] => acetate [mitochondrion] + 2 H+ [mitochondrion] + NADPH [mitochondrion]. aldehyde dehydrogenase (acetylaldehyde, NADP) (No1), encoded by ALD5 [YER073W].
- acetate [mitochondrion] + L-cysteine [mitochondrion] + 3.30688e-06 prot_P53206 [cytoplasm] => O-acetyl-L-serine [mitochondrion] + hydrogen sulfide [mitochondrion]. O3-acetyl-L-serine:hydrogen-sulfide 2-amino-2-carboxyethyltransferase; O3-acetyl-L-serine acetate-lyase (adding hydrogen sulfide) (reversible) (No1), encoded by MCY1 [YGR012W].
- O-acetyl-L-serine [mitochondrion] + hydrogen sulfide [mitochondrion] + 1.19732e-06 prot_P53206 [cytoplasm] => acetate [mitochondrion] + L-cysteine [mitochondrion]. O3-acetyl-L-serine:hydrogen-sulfide 2-amino-2-carboxyethyltransferase; O3-acetyl-L-serine acetate-lyase (adding hydrogen sulfide) (No1), encoded by MCY1 [YGR012W].
- (sulfur carrier)-H [mitochondrion] + L-cysteine [mitochondrion] + 0.000319285 prot_P25374 [cytoplasm] => L-alanine [mitochondrion] + (sulfur carrier)-SH [mitochondrion]. L-cysteine:sulfur-acceptor sulfurtransferase (No1), encoded by NFS1 [YCL017C].
- L-alanine [mitochondrion] => L-alanine [cytoplasm]. L-alanine transport, no gene assigned.
- H+ [cytoplasm] + L-alanine [cytoplasm] => H+ [vacuole] + L-alanine [vacuole]. L-alanine transport in via proton symport, no gene assigned.
- H+ [vacuole] + L-alanine [vacuole] => H+ [cytoplasm] + L-alanine [cytoplasm]. L-alanine transport in via proton symport (reversible), no gene assigned.
- H+ [cytoplasm] + L-alanine [cytoplasm] => H+ [extracellular] + L-alanine [extracellular]. L-alanine transport (reversible), encoded by BAP2 [YBR068C] or AGP1 [YCL025C] or BAP3 [YDR046C] or GAP1 [YKR039W] or TAT2 [YOL020W] or PUT4 [YOR348C] or DIP5 [YPL265W].
- H+ [extracellular] + L-alanine [extracellular] => H+ [cytoplasm] + L-alanine [cytoplasm]. L-alanine transport, encoded by BAP2 [YBR068C] or AGP1 [YCL025C] or BAP3 [YDR046C] or GAP1 [YKR039W] or TAT2 [YOL020W] or PUT4 [YOR348C] or DIP5 [YPL265W].
- L-alanine [vacuole] + L-glycine [vacuole] + 8.34168e-09 prot_P14904 [cytoplasm] => H2O [vacuole] + Ala-Gly [vacuole]. Vacuolar aminopeptidase 1 (EC 3.4.11.22) (Aminopeptidase yscI) (Leucine aminopeptidase IV) (LAPIV) (Lysosomal aminopeptidase III) (Polypeptidase) (Vacuolar aminopeptidase I) (reversible) (No1), encoded by APE1 [YKL103C].
- H+ [vacuole] + Ala-Gly [vacuole] => H+ [cytoplasm] + Ala-Gly [cytoplasm]. L-alanylglycine transport via proton antiport (reversible), no gene assigned.
- H+ [cytoplasm] + Ala-Gly [cytoplasm] => H+ [vacuole] + Ala-Gly [vacuole]. L-alanylglycine transport via proton antiport, no gene assigned.
- H2O [vacuole] + Ala-Gly [vacuole] + 8.34168e-09 prot_P14904 [cytoplasm] => L-alanine [vacuole] + L-glycine [vacuole]. Vacuolar aminopeptidase 1 (EC 3.4.11.22) (Aminopeptidase yscI) (Leucine aminopeptidase IV) (LAPIV) (Lysosomal aminopeptidase III) (Polypeptidase) (Vacuolar aminopeptidase I) (No1), encoded by APE1 [YKL103C].
- L-leucine [vacuole] + L-alanine [vacuole] + 8.34168e-09 prot_P14904 [cytoplasm] => H2O [vacuole] + Ala-Leu [vacuole]. Vacuolar aminopeptidase 1 (EC 3.4.11.22) (Aminopeptidase yscI) (Leucine aminopeptidase IV) (LAPIV) (Lysosomal aminopeptidase III) (Polypeptidase) (Vacuolar aminopeptidase I) (reversible) (No1), encoded by APE1 [YKL103C].

Subsystem: Transport